# Sulfur cycle - Pyrococcus horikoshii
KEGG pathway pho01320
Organism: Pyrococcus horikoshii (Prokaryotes > Archaea > Methanobacteriota > Pyrococcus)
Genes are placed on KEGG's reference pathway by orthology. The organism may not use every step.
Class: Pathway map

Sulfur is one of the six most common chemical elements CHNOPS that constitute living organisms. This map shows a biogeochemical cycle of sulfur compounds and how different microorganisms are responsible for chemical transformations under different environments including atmospheric, hydrospheric and lithospheric environments. Details of chemical reactions and responsible enzymes are shown in map00920 for Sulfur metabolism. Here chemical transformations are represented by KEGG modules, including sulfur reduction from elemental sulfur to hydrogen sulfide by sulfur-reducing bacteria and archaea, sulfide oxidation from hydrogen sulfide to elemental sulfur by sulfur-oxidizing phototrophs, sulfur oxidataion from thiosulfate to sulfate by sulfur-oxidizing chemotrophs, dissimilatory sulfate reduction by sulfate-reducing bacteria and archaea, and assimilatory sulfate reduction by both prokaryotes and eukaryotes excluding animals.

## Reactions
- 3'-Phosphoadenylyl sulfate => Sulfite. Thioredoxin + 3'-Phosphoadenylyl sulfate <=> Thioredoxin disulfide + Sulfite + Adenosine 3',5'-bisphosphate (R02021, EC 1.8.4.8). Catalysed by phosphoadenosine phosphosulfate reductase: PH0268.
- Links Hydrogen sulfide and Sulfur. Hydrogen sulfide + NAD+ <=> Sulfur + NADH + H+ (R10419, EC 1.8.1.18). Catalysed by CoA-dependent NAD(P)H sulfur oxidoreductase: PH0572.
- Links Hydrogen sulfide and Sulfur. Hydrogen sulfide + NADP+ <=> Sulfur + NADPH + H+ (R10438, EC 1.8.1.18). Catalysed by CoA-dependent NAD(P)H sulfur oxidoreductase: PH0572.

## Modules complete in this genome
- Sulfur reduction, sulfur => sulfide (M00986)
